modelTryMod (ZenglerLab/Thauera), a genome-scale metabolic model of an organism or community that the file does not name: subsystems with one or two reactions

tRNA Charging
1. Glutamyl-tRNA synthetase (GLUTRS), EC 6.1.1, 6.1.1.17, 6.1.1.24
   ATP + L-Glutamate + TRNA (Glu) → L-Glutamyl-tRNA(Glu) + Diphosphate + AMP  (cytosol)
   Genes: (TMZ1T_RS09680) or (TMZ1T_RS16805) or (TMZ1T_RS17615)

Methylglyoxal Metabolism
1. Lactoylglutathione lyase (LGTHL), EC 4.4.1.5
   Reduced glutathione + Methylglyoxal → (R)-S-Lactoylglutathione  (cytosol)
   Genes: TMZ1T_RS05775
2. Hydroxyacylglutathione hydrolase (GLYOX), EC 3.1.2.6
   (R)-S-Lactoylglutathione + H2O → H+ + Reduced glutathione + D-Lactate  (cytosol)
   Genes: TMZ1T_RS11335

Vitamin B6 Metabolism
1. 4-Hydroxy-L-threonine synthase (4HTHRS), EC 4.2.3, 4.2.3.1
   O-Phospho-4-hydroxy-L-threonine + H2O → Phosphate + 4-Hydroxy-L-threonine  (cytosol)
   Genes: TMZ1T_RS12270

Propanoate Metabolism
1. Acetyl-CoA synthase (propionate) (ACS2), EC 6.2.1.17
   ATP + Propionate (n-C3:0) + CoA → Propanoyl-CoA + Diphosphate + AMP  (cytosol)
   Genes: (TMZ1T_RS06940) or (TMZ1T_RS07975) or (TMZ1T_RS12655) or (TMZ1T_RS16770)
2. Methylisocitrate lyase (MCITL2), EC 4.1.3.30
   Methylisocitrate ⇌ Succinate + Pyruvate  (cytosol)
   Genes: TMZ1T_RS06105

Sulfur Metabolism
1. Sulfate adenylyltransferase (SADT), EC 2.7.7.4
   H+ + ATP + Sulfate → Diphosphate + Adenosine 5'-phosphosulfate  (cytosol)
   Genes: (TMZ1T_RS03875) or ((TMZ1T_RS06865) and (TMZ1T_RS03870)) or (TMZ1T_RS06870)
2. Adenosine 5'-phosphosulfate reductase; (APSR), EC 1.8.4.10
   Reduced thioredoxin + Adenosine 5'-phosphosulfate → 2 H+ + Sulfite + Oxidized thioredoxin + AMP  (cytosol)
   Genes: TMZ1T_RS03880

Synthesis and degradation of Ketones Bodies
1. 3-HYDROXYBUTYRATE-DEHYDROGENASE-RXN (BDH), EC 1.1.1.30
   NAD+ + (R)-3-Hydroxybutanoate ⇌ H+ + Acetoacetate + NADH  (cytosol)
   Genes: (TMZ1T_RS01975) or (TMZ1T_RS03055) or (TMZ1T_RS05020) or (TMZ1T_RS06245) or (TMZ1T_RS11520) or (TMZ1T_RS11850) or (TMZ1T_RS13490) or (TMZ1T_RS14040) or (TMZ1T_RS14975) or (TMZ1T_RS14980)
2. Hydroxymethylglutaryl-CoA lyase (HMGL), EC 4.1.3.4
   Hydroxymethylglutaryl CoA → Acetyl-CoA + Acetoacetate  (cytosol)
   Genes: TMZ1T_RS03665

Methane Metabolism
1. FALDDH
   O2 + 2 Formaldehyde + 2 Ferrocytochrome c → 4 H+ + 2 Formate + 2 Cytochrome c  (cytosol)
   Genes: TMZ1T_RS13435

Glycolate metabolism
1. Glycolate oxidase (GLYCTO1), EC 1.1.3.15
   Glycolate + O2 → Glyoxylate + Hydrogen peroxide  (cytosol)
   Genes: (TMZ1T_RS08085) or ((TMZ1T_RS14955) and (TMZ1T_RS02625)) or ((TMZ1T_RS08090) and (TMZ1T_RS08095))

Phenylacetyl-CoA pathway
1. 3-hydroxyadipyl-CoA dehydrogenase (HADPCOADH)
   (3S)-3-Hydroxyadipyl-CoA → 3-Oxoadipyl-CoA + Hydrogen  (cytosol)
   Genes: (TMZ1T_RS00390) or (TMZ1T_RS03125) or (TMZ1T_RS03935) or (TMZ1T_RS04280) or (TMZ1T_RS07435) or (TMZ1T_RS07440) or (TMZ1T_RS11860) or (TMZ1T_RS14745) or (TMZ1T_RS16885)

Lysine Biosynthesis
1. Homoserine dehydrogenase  NADH   irreversible (HSDxi), EC 1.1.1.3
   H+ + L-Aspartate 4-semialdehyde + NADH ⇌ NAD+ + L-Homoserine  (cytosol)
   Genes: TMZ1T_RS12290
2. Lysyl-tRNA synthetase (LYSTRS), EC 6.1.1.6
   ATP + L-Lysine + TRNA(Lys) → Diphosphate + AMP + L-Lysine-tRNA (Lys)  (cytosol)
   Genes: TMZ1T_RS09705

Pyruvate Met
1. D-lactate dehydrogenase (LDH_D), EC 1.1.1.28
   NAD+ + D-Lactate ⇌ H+ + Pyruvate + NADH  (cytosol)
   Genes: TMZ1T_RS05605

Homogentisate Pathway
1. Maleylacetoacetate isomerase (MACACI), EC 5.2.1.2
   4 Maleylacetoacetate → 4 Fumarylacetoacetate  (cytosol)
   Genes: TMZ1T_RS04165

Steroid biosynthesis
1. 2C-methyl-D-erythritol 2,4 cyclodiphosphate dehydratase (MECDPDH)
   H+ + 2-C-methyl-D-erythritol 2,4-cyclodiphosphate → H2O + 1-hydroxy-2-methyl-2-(E)-butenyl 4-diphosphate  (cytosol)
   Genes: TMZ1T_RS16380

One Carbon pool by folate
1. 5 10 methylenetetrahydrofolatereductase  NADPH (MTHFR3), EC 1.5.1.20
   2 H+ + 5,10-Methylenetetrahydrofolate + NADPH → 5-Methyltetrahydrofolate + NADP+  (cytosol)
   Genes: TMZ1T_RS18630

Urea cycle/amino group metabolism
1. Ornithine transacetylase (ORNTAC), EC 2.3.1.35
   L-Glutamate + N2-Acetyl-L-ornithine ⇌ Ornithine + N-Acetyl-L-glutamate  (cytosol)
   Genes: TMZ1T_RS16520
2. Urease (UREA), EC 3.5.1.5
   2 H+ + Urea + H2O → 2 Ammonium + CO2  (cytosol)
   Genes: (TMZ1T_RS19080) and (TMZ1T_RS19085) and (TMZ1T_RS19090)

Gluconeogenesis
1. Pyruvate dehydrogenase (lipoamide) (PDHa), EC 1.2.4.1
   H+ + Pyruvate + Lipoamide → CO2 + S-Acetyldihydrolipoamide  (cytosol)
   Genes: TMZ1T_RS15350

Phenylalanine Tyrosine Tryptophan Biosynthesis
1. Phenylalanyl-tRNA synthetase (PHETRS), EC 6.1.1.20
   ATP + L-Phenylalanine + TRNA(Phe) → Diphosphate + AMP + L-Phenylalanyl-tRNA(Phe)  (cytosol)
   Genes: (TMZ1T_RS14435) and (TMZ1T_RS14430)
2. Tyrosyl-tRNA synthetase (TYRTRS), EC 6.1.1.1
   L-Tyrosine + ATP + TRNA(Tyr) → Diphosphate + AMP + L-Tyrosyl-tRNA(Tyr)  (cytosol)
   Genes: TMZ1T_RS06055

Ribose Metabolism
1. Phosphopentomutase (PPM), EC 5.4.2, 5.4.2.2, 5.4.2.7
   Alpha-D-Ribose 1-phosphate ⇌ Alpha-D-Ribose 5-phosphate  (cytosol)
   Genes: TMZ1T_RS05900

Pantothenate and CoA Biosynthesis
1. Phosphopantothenate-cysteine ligase (PPNCL), EC 6.3.2.5
   CTP + L-Cysteine + D-4'-Phosphopantothenate → H+ + Phosphate + CDP + N-((R)-4-Phosphopantothenoyl)-L-cysteine  (cytosol)
   Genes: TMZ1T_RS06145

Butanoate Metabolism
1. Acetoin dehydrogenase (ACTD), EC 1.1.1.303
   NAD+ + R Acetoin C4H8O2 → H+ + NADH + Diacetyl C4H6O2  (cytosol)
   Genes: (TMZ1T_RS01975) or (TMZ1T_RS06245) or (TMZ1T_RS11520) or (TMZ1T_RS11850) or (TMZ1T_RS13490) or (TMZ1T_RS14040) or (TMZ1T_RS14975) or (TMZ1T_RS14980)
2. Acetoin dehydrogenase (ACTDa)
   NADP+ + R Acetoin C4H8O2 → H+ + NADPH + Diacetyl C4H6O2  (cytosol)
   Genes: (TMZ1T_RS01975) or (TMZ1T_RS06245) or (TMZ1T_RS11520) or (TMZ1T_RS11850) or (TMZ1T_RS13490) or (TMZ1T_RS14040) or (TMZ1T_RS14975) or (TMZ1T_RS14980)

Inositol Metabolism
1. Methylmalonate-semialdehyde dehydrogenase (malonic semialdehyde) (MMSAD3), EC 1.2.1, 1.2.1.18, 1.2.1.27
   NAD+ + Malonate semialdehyde + CoA → Acetyl-CoA + NADH + CO2  (cytosol)
   Genes: (TMZ1T_RS09110) or (TMZ1T_RS13680) or (TMZ1T_RS19580)

Pentose and Glucuronate Interconversions
1. Ribitol dehydrogenase (RBTDG), EC 1.1.1.56
   NAD+ + Ribitol ⇌ H+ + NADH + D-Ribulose  (cytosol)
   Genes: TMZ1T_RS14830

tRNA charging
1. Seryl-tRNA synthetase (selenocystein) (SERTRS2), EC 6.1.1.11
   L-Serine + ATP + TRNA(SeCys) → Diphosphate + AMP + L-Seryl-tRNA(Sec)  (cytosol)
   Genes: TMZ1T_RS08740
2. Tryptophanyl-tRNA synthetase (TRPTRS), EC 6.1.1.2
   ATP + L-Tryptophan + TRNA(Trp) → Diphosphate + AMP + L-Tryptophanyl-tRNA(Trp)  (cytosol)
   Genes: (TMZ1T_RS03010) or (TMZ1T_RS08335)